One subsystem of iPae_1146_medium (maxm4/paSAmcs), a genome-scale metabolic model of Pseudomonas aeruginosa PAO1: 28 reactions and 27 genes.

- NADP + L-Proline <=> 2 H+ + NADPH + 1-Pyrroline-5-carboxylate in the cytoplasm. pyrroline-5-carboxylate reductase (EC 1.5.1.2), encoded by proC [PA0393].
- FAD + H2O + L-Proline <=> FADH2 + L-Glutamate5-semialdehyde in the cytoplasm. Proline dehydrogenase (EC 1.2.1.88), encoded by putA [PA0782].
- NAD + H2O + L-Glutamate5-semialdehyde => NADH + 2 H+ + L-Glutamate in the cytoplasm. L-glutamate 5-semialdehyde dehydrogenase (EC 1.5.1.12), encoded by putA [PA0782].
- 2-Oxoglutarate + Putrescine <=> 4-Aminobutanal + L-Glutamate in the cytoplasm. Putrescine Transaminase (EC 2.6.1.29, 2.6.1.82), encoded by spuC [PA0299].
- NAD + H2O + 4-Aminobutanal => NADH + 2 H+ + GABA in the cytoplasm. aminobutyraldehyde dehydrogenase (EC 1.2.1.19, 1.2.1.3), encoded by PA0219 or PA5312.
- NAD + 2 H2O + 1-Pyrroline <=> NADH + H+ + GABA in the cytoplasm. 1-pyrroline dehydrogenase, encoded by betB [PA5373].
- FAD + H2O + Spermidine <=> FADH2 + 4-Aminobutanal + 1,3-Propanediamine in the cytoplasm. Spermidine dehydrogenase (EC 1.5.99.6), encoded by spdH [PA3713].
- 4-Aminobutanal <=> H+ + H2O + 1-Pyrroline in the cytoplasm. 4-aminobutanoate cyclization reaction (EC 2.6.1.82), no gene assigned.
- 2-Oxoglutarate + N-Acetylornithine <=> L-Glutamate + 2-Acetamido-5-oxopentanoate in the cytoplasm. acetylornithine transaminase (EC 2.6.1.11), encoded by aruC [PA0895].
- H2O + 2-Acetamido-5-oxopentanoate <=> Acetate + L-Glutamate5-semialdehyde in the cytoplasm. N-acetylornithine deacetylase, encoded by argE [PA5206].
- 2-Oxoglutarate + Ornithine <=> L-Glutamate + L-Glutamate5-semialdehyde in the cytoplasm. ornithine transaminase (EC 2.6.1.13), encoded by aruC [PA0895].
- H2O + N-Succinyl-L-glutamate <=> Succinate + L-Glutamate in the cytoplasm. Succinylglutamate desuccinylase (EC 3.5.1.96), encoded by aruE [PA0901].
- L-Glutamate + N-Acetylornithine <=> Ornithine + N-Acetyl-L-glutamate in the cytoplasm. ornithine transacetylase (EC 2.3.1.35), encoded by argJ [PA4402].
- H+ + ATP + N-Acetyl-L-glutamate <=> ADP + n-acetylglutamyl-phosphate in the cytoplasm. acetylglutamate kinase (EC 2.7.2.8), encoded by argB [PA5323].
- Ornithine + Carbamoylphosphate => 2 H+ + Phosphate + Citrulline in the cytoplasm. ornithine carbamoyltransferase (EC 2.1.3.3), encoded by argF [PA3537] or arcB [PA5172].
- L-Aspartate + ATP + Citrulline <=> PPi + AMP + L-Argininosuccinate in the cytoplasm. argininosuccinate synthase (EC 6.3.4.5), encoded by argG [PA3525].
- L-Argininosuccinate <=> Fumarate + L-Arginine in the cytoplasm. argininosuccinate lyase (EC 4.3.2.1), encoded by argH [PA5263].
- H2O + L-Arginine => Ornithine + Urea in the cytoplasm. arginase (EC 3.5.3.1), encoded by gbuA [PA1421] or gpuA [PA0288] or PA3175.
- H2O + L-Arginine => NH3 + Citrulline in the cytoplasm. arginine deiminase (EC 3.5.3.6), encoded by arcA [PA5171].
- Succinyl-CoA + L-Arginine => H+ + CoA + N2-Succinyl-L-arginine in the cytoplasm. arginine/ornithine succinyltransferase (EC 2.3.1.109), encoded by aruG [PA0897] and aruF [PA0896].
- 2 H+ + 2 H2O + N2-Succinyl-L-arginine => CO2 + 2 NH3 + N2-Succinyl-L-ornithine in the cytoplasm. succinylarginine dihydrolase (EC 3.5.3.-), encoded by aruB [PA0899].
- 2-Oxoglutarate + N2-Succinyl-L-ornithine <=> L-Glutamate + N-Succinyl-L-glutamate 5-semialdehyde in the cytoplasm. N2-succinylornithine 5-aminotransferase (EC 2.6.1.-), encoded by aruC [PA0895].
- NAD + H2O + N-Succinyl-L-glutamate 5-semialdehyde => NADH + 2 H+ + N-Succinyl-L-glutamate in the cytoplasm. succinylglutamate 5-semialdehyde dehydrogenase (EC 1.2.1.-), encoded by aruD [PA0898].
- H2O + Agmatine => Putrescine + Urea in the cytoplasm. agmatinase (EC 3.5.3.11), encoded by gpuA [PA0288] or gbuA [PA1421].
- H2O + Agmatine => NH3 + N-Carbamoylputrescine in the cytoplasm. agmatine deiminase (EC 3.5.3.12), encoded by aguA [PA0292].
- 2 H+ + H2O + N-Carbamoylputrescine => CO2 + NH3 + Putrescine in the cytoplasm. N-carbamoylputrescine amidohydrolase (EC 3.5.1.53), encoded by aguB [PA0293].
- H2O + 4-Guanidinobutanoate => GABA + Urea in the cytoplasm. guanidinobutyrase (EC 3.5.3.7), encoded by gbuA [PA1421].
- CO2 + ATP + NH3 <=> H+ + ADP + Carbamoylphosphate in the cytoplasm. Carbamate kinase (EC 2.7.2.2), encoded by arcC [PA5173].

Genes: PA0219, PA5312, proC, putA, spdH, betB, gpuA, gbuA, PA3175, argF, arcB, aguA, aguB, spuC, aruC, aruE, argG, argJ, arcA, arcC, argE, argH, argB, aruG, aruF, aruB, aruD

Subsystem: Arginine and proline metabolism